One subsystem of Path2Models BMID000000140218, a genome-scale metabolic model of Pseudomonas stutzeri (strain ATCC 17588 / DSM 5190 / CCUG 11256 / JCM 5965 / LMG 11199 / NCIMB 11358 / Stanier 221): 2 reactions and 1 gene.
The model assigns no subsystems; reactions are grouped by the KEGG pathway of their KEGG reaction, so a group may be only a fragment of its pathway. Arrows are two-way because the pipeline did not curate directions.

1. 3alpha,7alpha-dihydroxy-5beta-cholestanoyl-CoA 25-epimerase, EC 5.1.99.4
   (25R)-3alpha,7alpha-dihydroxy-5beta-cholestan-26-oyl-CoA(4-) <-> (25S)-3α,7α-dihydroxy-5β-cholestanoyl-CoA  (intracellular)
   Genes: PSTAB_1813

2. 3alpha,7alpha,12alpha-trihydroxy-5beta-cholestan-26-oyl-CoA 25-epimerase, EC 5.1.99.4
   (25R)-3alpha,7alpha,12alpha-trihydroxy-5beta-cholestan-26-oyl-CoA(4-) <-> (25S)-3α,7α,12α-trihydroxy-5β-cholestanoyl-CoA  (intracellular)
   Genes: PSTAB_1813

Subsystem: Primary bile acid biosynthesis